# Metabolic pathways - Janthinobacterium tructae (part 7 of 9)
KEGG pathway jas01100
Organism: Janthinobacterium tructae (Prokaryotes > Bacteria > Betaproteobacteria > Janthinobacterium)
Derived from the reference map by orthology, which does not show that the pathway is active here.

Further reactions:
* Oxaloacetate <=> L-Aspartate. L-Aspartate + H2O + Oxygen <=> Oxaloacetate + Ammonia + Hydrogen peroxide (R00357, EC 1.4.3.16). Catalysed by L-aspartate oxidase: nadB.
* Glyoxylate <=> Glycolate. Glycolate + NAD+ <=> Glyoxylate + NADH + H+ (R00717, EC 1.1.1.29). Catalysed by glycerate dehydrogenase: FJQ89_09045.
* 2-Oxoglutarate <=> Succinyl-CoA. 2-Oxoglutarate + CoA + NAD+ <=> Succinyl-CoA + CO2 + NADH + H+ (R08549, EC 1.2.1.105). Catalysed by 2-oxoglutarate dehydrogenase E1 component: FJQ89_11165; dihydrolipoyl dehydrogenase: lpdA, FJQ89_17550; 2-oxoglutarate dehydrogenase E2 component (dihydrolipoamide succinyltransferase): odhB.
* L-Glutamine <=> D-Glutamine (R00579, EC 5.1.1.10). Catalysed by amino-acid racemase: FJQ89_06665.
* 2-Methylpropanoyl-CoA <=> 2-Methylprop-2-enoyl-CoA. 2-Methylpropanoyl-CoA + Acceptor <=> 2-Methylprop-2-enoyl-CoA + Reduced acceptor (R02661, EC 1.3.8.1). Catalysed by butyryl-CoA dehydrogenase: FJQ89_17860.
* (S)-3-Hydroxyisobutyrate <=> (S)-Methylmalonate semialdehyde. (S)-3-Hydroxyisobutyrate + NAD+ <=> (S)-Methylmalonate semialdehyde + NADH + H+ (R05066, EC 1.1.1.31). Catalysed by 3-hydroxyisobutyrate dehydrogenase: mmsB (FJQ89_01310), mmsB (FJQ89_16370).
* (S)-Methylmalonate semialdehyde <=> Propanoyl-CoA. (S)-Methylmalonate semialdehyde + CoA + NAD+ <=> Propanoyl-CoA + CO2 + NADH + H+ (R00935, EC 1.2.1.27). Catalysed by malonate-semialdehyde dehydrogenase (acetylating) / methylmalonate-semialdehyde dehydrogenase: FJQ89_01305, FJQ89_01475, FJQ89_16390, FJQ89_23060.
* (S)-Methylmalonate semialdehyde <=> Methylmalonate. (S)-Methylmalonate semialdehyde + NAD+ + H2O <=> Methylmalonate + NADH + H+ (R03869, EC 1.2.1.3). Catalysed by aldehyde dehydrogenase (NAD+): FJQ89_23005.
* (S)-Methylmalonate semialdehyde <=> L-3-Aminoisobutanoate. L-Alanine + (S)-Methylmalonate semialdehyde <=> Pyruvate + L-3-Aminoisobutanoate (R04187, EC 2.6.1.18). Catalysed by beta-alanine--pyruvate transaminase: FJQ89_23055.
* D-Phenylalanine <=> Phenylpyruvate. D-Phenylalanine + H2O + Quinone <=> Phenylpyruvate + Ammonia + Hydroquinone (R01374, EC 1.4.5.1). Catalysed by D-amino-acid dehydrogenase: FJQ89_09225, FJQ89_18040, FJQ89_24500, FJQ89_27145.
* Phenylpyruvate <=> 2-Hydroxyphenylacetate. Phenylpyruvate + Oxygen <=> 2-Hydroxyphenylacetate + CO2 (R01372, EC 1.13.11.27). Catalysed by 4-hydroxyphenylpyruvate dioxygenase: hppD.
* 2-Phenylacetamide <=> Phenylacetic acid. 2-Phenylacetamide + H2O <=> Phenylacetic acid + Ammonia (R02540, EC 3.5.1.4). Catalysed by amidase: FJQ89_04540, FJQ89_27675.
* 2,5-Dihydroxybenzoate <=> Maleylpyruvate. 2,5-Dihydroxybenzoate + Oxygen <=> Maleylpyruvate (R02656, EC 1.13.11.4). Catalysed by gentisate 1,2-dioxygenase: gtdA (FJQ89_06280).
* 3-Fumarylpyruvate <=> Fumarate + Pyruvate. 3-Fumarylpyruvate + H2O <=> Fumarate + Pyruvate (R01085, EC 3.7.1.20). Catalysed by fumarylpyruvate hydrolase: FJQ89_06275, FJQ89_14335.
* L-Phenylalanine <=> Phenethylamine. L-Phenylalanine <=> Phenethylamine + CO2 (R00699, EC 4.1.1.28). Catalysed by aromatic-L-amino-acid/L-tryptophan decarboxylase: ubiquinol.
* L-Tyrosine + 3,4-Dihydroxy-L-phenylalanine <=> Dopaquinone. 3,4-Dihydroxy-L-phenylalanine + L-Tyrosine + Oxygen <=> Dopaquinone + 3,4-Dihydroxy-L-phenylalanine + H2O (R02078, EC 1.14.18.1). Catalysed by tyrosinase: FJQ89_00220.
* Mandelonitrile <=> Prunasin. Prunasin + H2O <=> Mandelonitrile + D-Glucose (R02558, EC 3.2.1.21). Catalysed by beta-glucosidase: FJQ89_06230; beta-glucosidase: FJQ89_24885.
* Prunasin <=> Amygdalin. Prunasin + D-Glucose <=> Amygdalin + H2O (R02985, EC 3.2.1.21). Catalysed by beta-glucosidase: FJQ89_06230; beta-glucosidase: FJQ89_24885.
* Quercetin <=> Isoquercitrin. Isoquercitrin + H2O <=> Quercetin + beta-D-Glucose (R13065, EC 3.2.1.21). Catalysed by beta-glucosidase: FJQ89_06230; beta-glucosidase: FJQ89_24885.
* Itaconate <=> Itaconyl-CoA. ATP + Itaconate + CoA <=> ADP + Orthophosphate + Itaconyl-CoA (R02404, EC 6.2.1.5). Catalysed by succinyl-CoA synthetase alpha subunit: sucD; succinyl-CoA synthetase beta subunit: sucC.
* Glycerone phosphate <=> Methylglyoxal. Glycerone phosphate <=> Methylglyoxal + Orthophosphate (R01016, EC 4.2.3.3). Catalysed by methylglyoxal synthase: FJQ89_13670.
* 2-Deoxy-5-keto-D-gluconic acid 6-phosphate <=> 2-Deoxy-5-keto-D-gluconic acid. 2-Deoxy-5-keto-D-gluconic acid + ATP <=> 2-Deoxy-5-keto-D-gluconic acid 6-phosphate + ADP (R05661, EC 2.7.1.92). Catalysed by 5-dehydro-2-deoxygluconokinase: iolC (FJQ89_01455).
* D-Fructose 6-phosphate <=> D-Fructose 1,6-bisphosphate. Diphosphate + D-Fructose 6-phosphate <=> Orthophosphate + D-Fructose 1,6-bisphosphate (R00764, EC 2.7.1.90). Catalysed by ATP-dependent phosphofructokinase / diphosphate-dependent phosphofructokinase: FJQ89_15790.
* GTP <=> Guanosine 3'-diphosphate 5'-triphosphate. ATP + GTP <=> AMP + Guanosine 3'-diphosphate 5'-triphosphate (R00429, EC 2.7.6.5). Catalysed by GTP pyrophosphokinase: FJQ89_01920; GTP diphosphokinase / guanosine-3',5'-bis(diphosphate) 3'-diphosphatase: FJQ89_12460.
* Guanosine 3'-diphosphate 5'-triphosphate <=> Guanosine 3',5'-bis(diphosphate). Guanosine 3'-diphosphate 5'-triphosphate + H2O <=> Guanosine 3',5'-bis(diphosphate) + Orthophosphate (R03409, EC 3.6.1.11, 3.6.1.40). Catalysed by exopolyphosphatase / guanosine-5'-triphosphate,3'-diphosphate pyrophosphatase: FJQ89_00950.
* Guanosine 3',5'-bis(diphosphate) <=> GDP. Guanosine 3',5'-bis(diphosphate) + H2O <=> GDP + Diphosphate (R00336, EC 3.1.7.2). Catalysed by GTP diphosphokinase / guanosine-3',5'-bis(diphosphate) 3'-diphosphatase: FJQ89_12460.
* GDP <=> GTP. GTP + Pyruvate <=> GDP + Phosphoenolpyruvate (R00430, EC 2.7.1.40). Catalysed by pyruvate kinase: pyk.
* GTP <=> 3',5'-Cyclic GMP. GTP <=> 3',5'-Cyclic GMP + Diphosphate (R00434, EC 4.6.1.1). Catalysed by adenylate cyclase: FJQ89_11630.
* Guanine <=> GMP. GMP + Diphosphate <=> Guanine + 5-Phospho-alpha-D-ribose 1-diphosphate (R01229, EC 2.4.2.8). Catalysed by hypoxanthine phosphoribosyltransferase: FJQ89_18960.
* Xanthine <=> Xanthosine 5'-phosphate. Xanthosine 5'-phosphate + Diphosphate <=> Xanthine + 5-Phospho-alpha-D-ribose 1-diphosphate (R02142, EC 2.4.2.8). Catalysed by hypoxanthine phosphoribosyltransferase: FJQ89_18960.
* Xanthosine 5'-phosphate <=> Xanthosine. Xanthosine 5'-phosphate + H2O <=> Xanthosine + Orthophosphate (R02719, EC 3.1.3.5). Catalysed by 5'-nucleotidase: FJQ89_08100, FJQ89_22930; 5'/3'-nucleotidase: surE.
* Xanthosine <=> Xanthine. Xanthosine + Orthophosphate <=> Xanthine + alpha-D-Ribose 1-phosphate (R02297, EC 2.4.2.1). Catalysed by purine-nucleoside phosphorylase: xapA; purine/pyrimidine-nucleoside phosphorylase: FJQ89_25500.
* dGTP <=> dGMP. dGTP + H2O <=> dGMP + Diphosphate (R01855, EC 3.6.1.-). Catalysed by XTP/dITP diphosphohydrolase: rdgB (FJQ89_12435).
* dGTP <=> Deoxyguanosine. dGTP + H2O <=> Deoxyguanosine + Triphosphate (R01856, EC 3.1.5.1). Catalysed by dGTPase: FJQ89_20455.
* Deoxyguanosine <=> dGMP. dGMP + H2O <=> Deoxyguanosine + Orthophosphate (R01968, EC 3.1.3.5, 3.1.3.89). Catalysed by 5'-nucleotidase: FJQ89_08100, FJQ89_22930; 5'/3'-nucleotidase: surE; 5'-nucleotidase: FJQ89_09440.
* Deoxyguanosine <=> Guanine. Deoxyguanosine + Orthophosphate <=> Guanine + 2-Deoxy-D-ribose 1-phosphate (R01969, EC 2.4.2.1). Catalysed by purine-nucleoside phosphorylase: xapA.
* GTP <=> dGTP. GTP + Formate <=> dGTP + CO2 + H2O (R11633, EC 1.1.98.6). Catalysed by ribonucleoside-triphosphate reductase (formate): FJQ89_00310.
* Dihydrofolate <=> Folate. Dihydrofolate + NAD+ <=> Folate + NADH + H+ (R02235, EC 1.5.1.3). Catalysed by dihydrofolate reductase: FJQ89_07650.
* Folate <=> Tetrahydrofolate. Tetrahydrofolate + 2 NAD+ <=> Folate + 2 NADH + 2 H+ (R00937, EC 1.5.1.3). Catalysed by dihydrofolate reductase: FJQ89_07650.
* Tetrahydrofolate <=> 10-Formyltetrahydrofolate. 10-Formyltetrahydrofolate + H2O <=> Formate + Tetrahydrofolate (R00944, EC 3.5.1.10). Catalysed by formyltetrahydrofolate deformylase: purU (FJQ89_26920).
* Folinic acid <=> 5,10-Methenyltetrahydrofolate. ATP + Folinic acid + H+ <=> ADP + Orthophosphate + 5,10-Methenyltetrahydrofolate (R02301, EC 6.3.3.2). Catalysed by 5-formyltetrahydrofolate cyclo-ligase: FJQ89_19835.
* Tetrahydrofolate <=> 10-Formyltetrahydrofolate. L-Methionyl-tRNA + 10-Formyltetrahydrofolate <=> Tetrahydrofolate + N-Formylmethionyl-tRNA (R03940, EC 2.1.2.9). Catalysed by methionyl-tRNA formyltransferase: FJQ89_11550, FJQ89_21905.
* Tetrahydrofolate <=> 5,10-Methenyltetrahydrofolate. 5'-Phosphoribosylglycinamide + 5,10-Methenyltetrahydrofolate + H2O <=> 5'-Phosphoribosyl-N-formylglycinamide + Tetrahydrofolate (R04326, EC 2.1.2.2). Catalysed by phosphoribosylglycinamide formyltransferase 1: FJQ89_13135.
* Folate <=> Tetrahydrofolate. Tetrahydrofolate + 2 NADP+ <=> Folate + 2 NADPH + 2 H+ (R00940, EC 1.5.1.3). Catalysed by dihydrofolate reductase: FJQ89_07650.
* Dihydrofolate <=> Folate. Dihydrofolate + NADP+ <=> Folate + NADPH + H+ (R02236, EC 1.5.1.3). Catalysed by dihydrofolate reductase: FJQ89_07650.
* L-Methionine <=> Methanethiol. O-Acetyl-L-homoserine + Methanethiol <=> L-Methionine + Acetate (R00651, EC 2.5.1.49). Catalysed by O-acetylhomoserine (thiol)-lyase: FJQ89_00450, FJQ89_07510, FJQ89_11685.
* Thiosulfate <=> Sulfite. Thiosulfate + Cyanide ion <=> Sulfite + Thiocyanate (R01931, EC 2.8.1.1). Catalysed by thiosulfate/3-mercaptopyruvate sulfurtransferase: FJQ89_22225.
* Sulfite <=> Sulfate. Sulfite + H2O + 2 Ferricytochrome c <=> Sulfate + 2 Ferrocytochrome c + 2 H+ (R00528, EC 1.8.2.1). Catalysed by sulfite dehydrogenase (cytochrome) subunit A: FJQ89_27255.
* P1,P4-Bis(5'-adenosyl)tetraphosphate <=> ADP. P1,P4-Bis(5'-adenosyl)tetraphosphate + H2O <=> 2 ADP (R00125, EC 3.6.1.41). Catalysed by bis(5'-nucleosyl)-tetraphosphatase (symmetrical): FJQ89_14495.
* AMP <=> Adenine. AMP + H2O <=> Adenine + D-Ribose 5-phosphate (R00182, EC 3.2.2.4). Catalysed by AMP nucleosidase: FJQ89_11945; pyrimidine/purine-5'-nucleotide nucleosidase: FJQ89_08000.
* AMP <=> Adenosine. ATP + Adenosine <=> ADP + AMP (R00185, EC 2.7.1.20). Catalysed by adenosine kinase: FJQ89_14685.
* Adenosine <=> Adenine. Adenosine + Orthophosphate <=> Adenine + alpha-D-Ribose 1-phosphate (R01561, EC 2.4.2.1). Catalysed by purine-nucleoside phosphorylase: xapA; purine-nucleoside/S-methyl-5'-thioadenosine phosphorylase / adenosine deaminase: pgeF; purine/pyrimidine-nucleoside phosphorylase: FJQ89_25500.
* ATP <=> 3',5'-Cyclic AMP. ATP <=> 3',5'-Cyclic AMP + Diphosphate (R00089, EC 4.6.1.1). Catalysed by adenylate cyclase: FJQ89_11630.
* dATP <=> dADP. dATP + Pyruvate <=> dADP + Phosphoenolpyruvate (R01138, EC 2.7.1.40). Catalysed by pyruvate kinase: pyk.
* dADP <=> dAMP. ATP + dAMP <=> ADP + dADP (R01547, EC 2.7.4.3). Catalysed by adenylate kinase: FJQ89_24930.
* dAMP <=> Deoxyadenosine. dAMP + H2O <=> Deoxyadenosine + Orthophosphate (R02088, EC 3.1.3.5, 3.1.3.89). Catalysed by 5'-nucleotidase: FJQ89_08100, FJQ89_22930; 5'/3'-nucleotidase: surE; 5'-nucleotidase: FJQ89_09440.
* Deoxyadenosine <=> Deoxyinosine. Deoxyadenosine + H2O <=> Deoxyinosine + Ammonia (R02556, EC 3.5.4.4). Catalysed by adenosine deaminase: FJQ89_22920.
* Deoxyadenosine <=> Adenine. Deoxyadenosine + Orthophosphate <=> Adenine + 2-Deoxy-D-ribose 1-phosphate (R02557, EC 2.4.2.1). Catalysed by purine-nucleoside phosphorylase: xapA.
* ATP <=> dATP. ATP + Formate <=> dATP + CO2 + H2O (R11634, EC 1.1.98.6). Catalysed by ribonucleoside-triphosphate reductase (formate): FJQ89_00310.
* Methanesulfonic acid <=> Sulfite. Methanesulfonic acid + Reduced FMN + Oxygen <=> FMN + Sulfite + H2O + Formaldehyde (R10206, EC 1.14.14.34, 1.14.14.5). Catalysed by FMN reductase: ssuE (FJQ89_00670), msuE (FJQ89_18530); alkanesulfonate monooxygenase: ssuD (FJQ89_00680), FJQ89_05955, FJQ89_05960.
* L-Methionine <=> L-Methionine S-oxide. L-Methionine + Thioredoxin disulfide + H2O <=> L-Methionine S-oxide + Thioredoxin (R02025, EC 1.8.4.14). Catalysed by L-methionine (R)-S-oxide reductase: FJQ89_11900.
* Cob(I)yrinate a,c diamide <=> Adenosyl cobyrinate a,c diamide. Cob(I)yrinate a,c diamide + ATP <=> Adenosyl cobyrinate a,c diamide + Triphosphate (R05220, EC 2.5.1.17). Catalysed by cob(I)alamin adenosyltransferase: FJQ89_22270; cob(I)alamin adenosyltransferase: cobO.
* Hypoxanthine <=> Adenine. Adenine + H2O <=> Hypoxanthine + Ammonia (R01244, EC 3.5.4.2). Catalysed by adenine deaminase: FJQ89_12845.
* Hypoxanthine <=> Deoxyinosine. Deoxyinosine + Orthophosphate <=> Hypoxanthine + 2-Deoxy-D-ribose 1-phosphate (R02748, EC 2.4.2.1). Catalysed by purine-nucleoside phosphorylase: xapA.
* IMP <=> Hypoxanthine. IMP + Diphosphate <=> Hypoxanthine + 5-Phospho-alpha-D-ribose 1-diphosphate (R01132, EC 2.4.2.8). Catalysed by hypoxanthine phosphoribosyltransferase: FJQ89_18960.
* Dimethylallyl diphosphate <=> tRNA containing 6-isopentenyladenosine. Dimethylallyl diphosphate + tRNA adenine <=> Diphosphate + tRNA containing 6-isopentenyladenosine (R01122, EC 2.5.1.75). Catalysed by tRNA dimethylallyltransferase: miaA (FJQ89_14290).
* 3-Methyl-2-oxobutanoic acid <=> L-Valine. L-Valine + Pyruvate <=> 3-Methyl-2-oxobutanoic acid + L-Alanine (R01215, EC 2.6.1.66). Catalysed by alanine-synthesizing transaminase: FJQ89_11525.
* D-Fructose <=> D-Fructose 6-phosphate. ATP + D-Fructose <=> ADP + D-Fructose 6-phosphate (R00760, EC 2.7.1.4). Catalysed by fructokinase: FJQ89_01360.
* D-Fructose 1-phosphate <=> Glycerone phosphate. D-Fructose 1-phosphate <=> Glycerone phosphate + D-Glyceraldehyde (R02568, EC 4.1.2.13). Catalysed by fructose-bisphosphate aldolase, class II: FJQ89_15660.
* D-Mannose <=> D-Mannose 6-phosphate. Protein N(pi)-phospho-L-histidine + D-Mannose <=> Protein histidine + D-Mannose 6-phosphate (R02630, EC 2.7.1.191). Catalysed by mannose PTS system EIIA component: FJQ89_21680.
* alpha-D-Glucose <=> beta-D-Glucose (R01602, EC 5.1.3.3). Catalysed by aldose 1-epimerase: FJQ89_18835, FJQ89_19285.
* beta-D-Glucose <=> beta-D-Glucose 6-phosphate. ATP + beta-D-Glucose <=> ADP + beta-D-Glucose 6-phosphate (R01600, EC 2.7.1.2). Catalysed by glucokinase: FJQ89_01375, FJQ89_23585.
* alpha-D-Glucose <=> Dextrin. Dextrin + H2O <=> D-Glucose + Dextrin (R01791, EC 3.2.1.10). Catalysed by oligo-1,6-glucosidase: FJQ89_06740, FJQ89_06945.
* CTP <=> CMP. CTP + H2O <=> CMP + Diphosphate (R00515, EC 3.6.1.-). Catalysed by nucleoside triphosphate pyrophosphatase: FJQ89_13740.
* CMP <=> Cytosine. CMP + H2O <=> Cytosine + D-Ribose 5-phosphate (R00510, EC 3.2.2.10). Catalysed by pyrimidine/purine-5'-nucleotide nucleosidase: FJQ89_08000.
* CMP <=> Cytidine. CMP + H2O <=> Cytidine + Orthophosphate (R00511, EC 3.1.3.5). Catalysed by 5'-nucleotidase: FJQ89_08100, FJQ89_22930; 5'/3'-nucleotidase: surE.
* Cytidine <=> Uridine. Cytidine + H2O <=> Uridine + Ammonia (R01878, EC 3.5.4.5). Catalysed by cytidine deaminase: FJQ89_23015.
* Uracil <=> Cytosine. Cytosine + H2O <=> Uracil + Ammonia (R00974, EC 3.5.4.1). Catalysed by cytosine/creatinine deaminase: FJQ89_13475.
* Uracil <=> Pseudouridine 5'-phosphate. Uracil + D-Ribose 5-phosphate <=> Pseudouridine 5'-phosphate + H2O (R01055, EC 4.2.1.70). Catalysed by pseudouridylate synthase: FJQ89_22980.
* Cytidine <=> Cytosine. Cytidine + Orthophosphate <=> Cytosine + alpha-D-Ribose 1-phosphate (R02296, EC 2.4.2.2). Catalysed by purine/pyrimidine-nucleoside phosphorylase: FJQ89_25500.
* CMP <=> Cytidine. ATP + Cytidine <=> ADP + CMP (R00513, EC 2.7.1.48). Catalysed by uridine kinase: FJQ89_00125.
* CMP <=> Cytidine. UTP + Cytidine <=> UDP + CMP (R00516). Catalysed by uridine kinase: FJQ89_00125.
* CMP <=> Cytidine. GTP + Cytidine <=> GDP + CMP (R00517, EC 2.7.1.48). Catalysed by uridine kinase: FJQ89_00125.
* CMP <=> Cytidine. dATP + Cytidine <=> dADP + CMP (R01548). Catalysed by uridine kinase: FJQ89_00125.
* CMP <=> Cytidine. dGTP + Cytidine <=> dGDP + CMP (R02091). Catalysed by uridine kinase: FJQ89_00125.
* CMP <=> Cytidine. dCTP + Cytidine <=> dCDP + CMP (R02371). Catalysed by uridine kinase: FJQ89_00125.
* CMP <=> Cytidine. dUTP + Cytidine <=> dUDP + CMP (R02372). Catalysed by uridine kinase: FJQ89_00125.
* CDP <=> CMP. ATP + CMP <=> ADP + CDP (R00512, EC 2.7.4.25). Catalysed by CMP/dCMP kinase: FJQ89_24650.
* dCTP <=> dCMP. dCTP + H2O <=> dCMP + Diphosphate (R01668, EC 3.6.1.12). Catalysed by dCTP diphosphatase: FJQ89_21230.
* dCTP <=> dUTP. dCTP + H2O <=> dUTP + Ammonia (R02325, EC 3.5.4.13). Catalysed by dCTP deaminase: FJQ89_07745.
* dUDP <=> dUMP. ATP + dUMP <=> ADP + dUDP (R02098, EC 2.7.4.9). Catalysed by dTMP kinase: FJQ89_05320.
* dUTP <=> UTP. UTP + Formate <=> dUTP + CO2 + H2O (R11635, EC 1.1.98.6). Catalysed by ribonucleoside-triphosphate reductase (formate): FJQ89_00310.
* CTP <=> dCTP. CTP + Formate <=> dCTP + CO2 + H2O (R11636, EC 1.1.98.6). Catalysed by ribonucleoside-triphosphate reductase (formate): FJQ89_00310.
* L-Serine <=> D-Serine (R00589, EC 5.1.1.10). Catalysed by amino-acid racemase: FJQ89_06665.
* D-Serine <=> Pyruvate. D-Serine <=> Pyruvate + Ammonia (R00221, EC 4.3.1.18). Catalysed by D-serine dehydratase: FJQ89_03580.
* L-Serine <=> Dehydroalanine. L-Serine <=> Dehydroalanine + H2O (R00590, EC 4.3.1.17). Catalysed by L-serine dehydratase: FJQ89_03850; L-serine/L-threonine ammonia-lyase: FJQ89_09340.
* L-Serine <=> L-Cysteine. L-Serine + Hydrogen sulfide <=> L-Cysteine + H2O (R00891, EC 4.2.1.22). Catalysed by cystathionine beta-synthase: FJQ89_08475.
* L-Serine <=> 5,10-Methylenetetrahydromethanopterin. L-Serine + 5,6,7,8-Tetrahydromethanopterin <=> 5,10-Methylenetetrahydromethanopterin + Glycine + H2O (R09099, EC 2.1.2.1). Catalysed by glycine hydroxymethyltransferase: FJQ89_25875.
* D-Glycerate <=> 2-Hydroxy-3-oxopropanoate. D-Glycerate + NAD+ <=> 2-Hydroxy-3-oxopropanoate + NADH + H+ (R01745, EC 1.1.1.60). Catalysed by 2-hydroxy-3-oxopropionate reductase: FJQ89_16905.
* D-Glycerate <=> 2-Hydroxy-3-oxopropanoate. D-Glycerate + NADP+ <=> 2-Hydroxy-3-oxopropanoate + NADPH + H+ (R01747, EC 1.1.1.60). Catalysed by 2-hydroxy-3-oxopropionate reductase: FJQ89_16905.
* Chitin <=> N-Acetyl-D-glucosamine. Chitin + H2O <=> N-Acetyl-D-glucosamine + Chitin (R01206, EC 3.2.1.14). Catalysed by chitinase: FJQ89_04520, FJQ89_11090, FJQ89_24215, FJQ89_27285.
* N-Acetyl-D-glucosamine <=> N-Acetyl-alpha-D-glucosamine 1-phosphate. N-Acetyl-D-glucosamine + ATP <=> N-Acetyl-alpha-D-glucosamine 1-phosphate + ADP (R08968, EC 2.7.1.162, 2.7.1.-). Catalysed by N-acetylmuramate 1-kinase: FJQ89_16470.
* Chitin <=> Chitobiose. Chitin + H2O <=> Chitobiose + Chitin (R02334, EC 3.2.1.14). Catalysed by chitinase: FJQ89_04520, FJQ89_11090, FJQ89_24215, FJQ89_27285.
* Chitobiose <=> N-Acetyl-D-glucosamine. Chitobiose + H2O <=> 2 N-Acetyl-D-glucosamine (R00022, EC 3.2.1.52). Catalysed by beta-N-acetylhexosaminidase: nagZ (FJQ89_16550), FJQ89_24245.
* Uroporphyrinogen I <=> Coproporphyrinogen I. Uroporphyrinogen I <=> Coproporphyrinogen I + 4 CO2 (R04972, EC 4.1.1.37). Catalysed by uroporphyrinogen decarboxylase: FJQ89_17570.
* Heme <=> Heme O. Heme + H2O + trans,trans-Farnesyl diphosphate <=> Heme O + Diphosphate (R07411, EC 2.5.1.141). Catalysed by heme o synthase: FJQ89_22455.
* Heme O <=> Heme A. Heme O + H2O + 2 Acceptor <=> Heme A + 2 Reduced acceptor (R07412, EC 1.17.99.9). Catalysed by heme a synthase: FJQ89_22450.
* Hydroxyproline <=> L-1-Pyrroline-3-hydroxy-5-carboxylate. Hydroxyproline + NAD+ <=> L-1-Pyrroline-3-hydroxy-5-carboxylate + NADH + H+ (R03291, EC 1.5.1.2). Catalysed by pyrroline-5-carboxylate reductase: FJQ89_22315.
* Hydroxyproline <=> L-1-Pyrroline-3-hydroxy-5-carboxylate. Hydroxyproline + NADP+ <=> L-1-Pyrroline-3-hydroxy-5-carboxylate + NADPH + H+ (R03293, EC 1.5.1.2). Catalysed by pyrroline-5-carboxylate reductase: FJQ89_22315.
* alpha-D-Ribose 1-phosphate <=> D-Ribose 5-phosphate (R01057, EC 5.4.2.2, 5.4.2.7). Catalysed by phosphoglucomutase: FJQ89_13360; phosphopentomutase: FJQ89_22995; phosphomannomutase / phosphoglucomutase: FJQ89_14485.
* UMP <=> UTP. UTP + H2O <=> UMP + Diphosphate (R00662, EC 3.6.1.-). Catalysed by nucleoside triphosphate pyrophosphatase: FJQ89_13740; UTP pyrophosphatase: FJQ89_26905.
* UMP <=> Uridine. UMP + H2O <=> Uridine + Orthophosphate (R00963, EC 3.1.3.5). Catalysed by 5'-nucleotidase: FJQ89_08100, FJQ89_22930; 5'/3'-nucleotidase: surE.
* UMP <=> Uracil. UMP + Diphosphate <=> Uracil + 5-Phospho-alpha-D-ribose 1-diphosphate (R00966, EC 2.4.2.9). Catalysed by uracil phosphoribosyltransferase: FJQ89_07470; pyrimidine operon attenuation protein / uracil phosphoribosyltransferase: pyrR (FJQ89_14545).
* UMP <=> Uridine. UTP + Uridine <=> UDP + UMP (R00967). Catalysed by uridine kinase: FJQ89_00125.
* UMP <=> Uridine. GTP + Uridine <=> GDP + UMP (R00968, EC 2.7.1.48). Catalysed by uridine kinase: FJQ89_00125.
* UMP <=> Uridine. ITP + Uridine <=> IDP + UMP (R00970). Catalysed by uridine kinase: FJQ89_00125.
* UMP <=> Uridine. dGTP + Uridine <=> dGDP + UMP (R01880). Catalysed by uridine kinase: FJQ89_00125.
* UMP <=> Uridine. dTTP + Uridine <=> dTDP + UMP (R02097). Catalysed by uridine kinase: FJQ89_00125.
* UMP <=> Uridine. dCTP + Uridine <=> dCDP + UMP (R02327). Catalysed by uridine kinase: FJQ89_00125.
* UMP <=> Uridine. dUTP + Uridine <=> dUDP + UMP (R02332). Catalysed by uridine kinase: FJQ89_00125.
* UMP <=> Uracil. UMP + H2O <=> Uracil + D-Ribose 5-phosphate (R12955, EC 3.2.2.10). Catalysed by pyrimidine/purine-5'-nucleotide nucleosidase: FJQ89_08000.
* Riboflavin <=> FMN. FMN + H2O <=> Riboflavin + Orthophosphate (R00548, EC 3.1.3.102). Catalysed by FMN hydrolase / 5-amino-6-(5-phospho-D-ribitylamino)uracil phosphatase: FJQ89_16355.
* Thiamin diphosphate <=> Thiamin monophosphate. Thiamin diphosphate + H2O <=> Thiamin monophosphate + Orthophosphate (R00615, EC 3.6.1.-). Catalysed by ribosome biogenesis GTPase / thiamine phosphate phosphatase: rsgA.
* Thiamin diphosphate <=> Thiamin triphosphate. Thiamin diphosphate + ADP <=> Thiamin triphosphate + AMP (R11319, EC 2.7.4.3). Catalysed by adenylate kinase: FJQ89_24930.
* 1-Phosphatidyl-D-myo-inositol <=> Inositol 1-phosphate. 1-Phosphatidyl-D-myo-inositol + H2O <=> Inositol 1-phosphate + 1,2-Diacyl-sn-glycerol (R03332, EC 3.1.4.3). Catalysed by phospholipase C: FJQ89_24310.
* Inositol 1-phosphate <=> myo-Inositol. Inositol 1-phosphate + H2O <=> myo-Inositol + Orthophosphate (R01185, EC 3.1.3.25). Catalysed by myo-inositol-1(or 4)-monophosphatase: FJQ89_26840.
* myo-Inositol <=> 2,4,6/3,5-Pentahydroxycyclohexanone. myo-Inositol + NAD+ <=> 2,4,6/3,5-Pentahydroxycyclohexanone + NADH + H+ (R01183, EC 1.1.1.18). Catalysed by myo-inositol 2-dehydrogenase / D-chiro-inositol 1-dehydrogenase: FJQ89_01425, iolG (FJQ89_01430).
* 2,4,6/3,5-Pentahydroxycyclohexanone <=> 3D-3,5/4-Trihydroxycyclohexane-1,2-dione. 2,4,6/3,5-Pentahydroxycyclohexanone <=> 3D-3,5/4-Trihydroxycyclohexane-1,2-dione + H2O (R02782, EC 4.2.1.44). Catalysed by inosose dehydratase: iolE (FJQ89_01465).
* 3D-3,5/4-Trihydroxycyclohexane-1,2-dione <=> 5-Deoxy-D-glucuronate. 3D-3,5/4-Trihydroxycyclohexane-1,2-dione + H2O <=> 5-Deoxy-D-glucuronate (R08603, EC 3.7.1.22). Catalysed by 3D-(3,5/4)-trihydroxycyclohexane-1,2-dione acylhydrolase (decyclizing): iolD (FJQ89_01460).
* 5-Deoxy-D-glucuronate <=> 2-Deoxy-5-keto-D-gluconic acid (R08503, EC 5.3.1.30). Catalysed by 5-deoxy-glucuronate isomerase: iolB (FJQ89_01470).
* Menaquinone <=> Menaquinol. Menaquinone + H+ + NADH <=> Menaquinol + NAD+ (R02964, EC 1.6.5.2). Catalysed by NAD(P)H dehydrogenase (quinone): FJQ89_09590; NAD(P)H dehydrogenase (quinone): wrbA (FJQ89_07540); NAD(P)H dehydrogenase (quinone): FJQ89_00080.
* 2-Polyprenyl-6-methoxyphenol <=> 2-Polyprenyl-6-methoxy-1,4-benzoquinone. 2-Polyprenyl-6-methoxyphenol + Oxygen <=> 2-Polyprenyl-6-methoxy-1,4-benzoquinone + H2O (R08773, EC 1.14.13.-). Catalysed by 2-octaprenyl-6-methoxyphenol hydroxylase: FJQ89_16485.
* 2-Polyprenyl-6-methoxy-1,4-benzoquinone <=> 2-Polyprenyl-3-methyl-6-methoxy-1,4-benzoquinone. 2-Polyprenyl-6-methoxy-1,4-benzoquinone + S-Adenosyl-L-methionine <=> 2-Polyprenyl-3-methyl-6-methoxy-1,4-benzoquinone + S-Adenosyl-L-homocysteine (R08774). Catalysed by demethylmenaquinone methyltransferase / 2-methoxy-6-polyprenyl-1,4-benzoquinol methylase: ubiE.
* 2-Polyprenyl-3-methyl-6-methoxy-1,4-benzoquinone <=> 2-Polyprenyl-3-methyl-5-hydroxy-6-methoxy-1,4-benzoquinone. 2-Polyprenyl-3-methyl-6-methoxy-1,4-benzoquinone + Reduced acceptor + Oxygen <=> 2-Polyprenyl-3-methyl-5-hydroxy-6-methoxy-1,4-benzoquinone + Acceptor + H2O (R08775, EC 1.14.13.-). Catalysed by 3-demethoxyubiquinol 3-hydroxylase: coq7.
* Links Ubiquinol and Ubiquinone. 2 Ubiquinol + Oxygen + 4 H+ <=> 2 Ubiquinone + 2 H2O + 4 H+ (R11325, EC 7.1.1.7). Catalysed by cytochrome bd ubiquinol oxidase subunit I: FJQ89_01110, FJQ89_04435, FJQ89_09205; cytochrome bd ubiquinol oxidase subunit II: cydB (FJQ89_01115), cydB (FJQ89_04440), cydB (FJQ89_09200).
* Links Ubiquinol and Ubiquinone. 2 Ubiquinol + Oxygen + 8 H+ <=> 2 Ubiquinone + 2 H2O + 8 H+ (R11335, EC 7.1.1.3). Catalysed by cytochrome o ubiquinol oxidase subunit II: cyoA (FJQ89_05200); cytochrome o ubiquinol oxidase subunit I: cyoB (FJQ89_05195).
* meso-2,6-Diaminoheptanedioate <=> UDP-N-acetylmuramoyl-L-alanyl-gamma-D-glutamyl-meso-2,6-diaminopimelate. ATP + UDP-N-acetylmuramoyl-L-alanyl-D-glutamate + meso-2,6-Diaminoheptanedioate <=> ADP + Orthophosphate + UDP-N-acetylmuramoyl-L-alanyl-gamma-D-glutamyl-meso-2,6-diaminopimelate (R02788, EC 6.3.2.13). Catalysed by UDP-N-acetylmuramoyl-L-alanyl-D-glutamate--2,6-diaminopimelate ligase: FJQ89_22645.
* UDP-N-acetylmuramoyl-L-alanyl-gamma-D-glutamyl-meso-2,6-diaminopimelate <=> UDP-N-acetylmuramoyl-L-alanyl-D-glutamyl-6-carboxy-L-lysyl-D-alanyl-D-alanine. ATP + UDP-N-acetylmuramoyl-L-alanyl-gamma-D-glutamyl-meso-2,6-diaminopimelate + D-Alanyl-D-alanine <=> ADP + Orthophosphate + UDP-N-acetylmuramoyl-L-alanyl-D-glutamyl-6-carboxy-L-lysyl-D-alanyl-D-alanine (R04617, EC 6.3.2.10). Catalysed by UDP-N-acetylmuramoyl-tripeptide--D-alanyl-D-alanine ligase: murF (FJQ89_22650).
* UDP-N-acetylmuramoyl-L-alanyl-D-glutamyl-6-carboxy-L-lysyl-D-alanyl-D-alanine <=> Undecaprenyl-diphospho-N-acetylmuramoyl-L-alanyl-D-glutamyl-meso-2,6-diaminopimeloyl-D-alanyl-D-alanine. UDP-N-acetylmuramoyl-L-alanyl-D-glutamyl-6-carboxy-L-lysyl-D-alanyl-D-alanine + di-trans,poly-cis-Undecaprenyl phosphate <=> UMP + Undecaprenyl-diphospho-N-acetylmuramoyl-L-alanyl-D-glutamyl-meso-2,6-diaminopimeloyl-D-alanyl-D-alanine (R05630, EC 2.7.8.13). Catalysed by phospho-N-acetylmuramoyl-pentapeptide-transferase: FJQ89_22655.
* Undecaprenyl-diphospho-N-acetylmuramoyl-L-alanyl-D-glutamyl-meso-2,6-diaminopimeloyl-D-alanyl-D-alanine <=> Undecaprenyl-diphospho-N-acetylmuramoyl-(N-acetylglucosamine)-L-alanyl-D-glutamyl-meso-2,6-diaminopimeloyl-D-alanyl-D-alanine. Undecaprenyl-diphospho-N-acetylmuramoyl-L-alanyl-D-glutamyl-meso-2,6-diaminopimeloyl-D-alanyl-D-alanine + UDP-N-acetyl-alpha-D-glucosamine <=> Undecaprenyl-diphospho-N-acetylmuramoyl-(N-acetylglucosamine)-L-alanyl-D-glutamyl-meso-2,6-diaminopimeloyl-D-alanyl-D-alanine + UDP (R05032, EC 2.4.1.227). Catalysed by UDP-N-acetylglucosamine--N-acetylmuramyl-(pentapeptide) pyrophosphoryl-undecaprenol N-acetylglucosamine transferase: murG (FJQ89_22670).
* Sucrose <=> D-Glucose + D-Fructose. Sucrose + H2O <=> D-Fructose + D-Glucose (R00801, EC 3.2.1.10, 3.2.1.20). Catalysed by oligo-1,6-glucosidase: FJQ89_06740, FJQ89_06945; alpha-glucosidase: FJQ89_00485, FJQ89_03390.
